Escherichia coli str. K-12 substr. MG1655 merged with RP_model_1_1 (brsynth/rptools): metacyc:putrescine biosynthesis I
Organism: Escherichia coli K-12
3 reactions and 3 genes.
The model file names no subsystems; reactions are grouped by the subsystem or pathway that their identifiers have in BiGG, VMH, KEGG or MetaCyc, so a group may be only a fragment of its pathway.

- H(+) + L-arginine → CO2 + agmatine in the cytoplasm. R99B31807 (EC 4.1.1.19), encoded by ADIA_ECOLI. Rhea 17641, 17642; KEGG R00566; MetaNetX MNXR95940.
- H2O + agmatine → urea + putrescine in the cytoplasm. R4938DB0B (EC 3.5.3.11), encoded by SPEB_ECOLI. Rhea 13929, 13930; KEGG R01157; MetaNetX MNXR95554.
- H(+) + L-arginine → CO2 + agmatine in the periplasmic space. RBD7AEB7B (EC 4.1.1.19), encoded by SPEA_ECOLI. Rhea 17641, 17642; KEGG R00566; MetaNetX MNXR95940.